Gut microbiome atlas model msp_0359: Riboflavin metabolism
Organism: Mitsuokella jalaludinii (metagenomic species pangenome msp_0359)
10 reactions.
The model file names no subsystems; reactions are grouped by the subsystem or pathway that their identifiers have in BiGG, VMH, KEGG or MetaCyc, so a group may be only a fragment of its pathway.

reaction | equation | compartment | EC | gene rule | PMID
GTP 7,8-8,9-dihydrolase (pyrophosphate-forming) | 3 H2O + GTP → PPi + Formate + H+ + 2,5-Diamino-6-(5'-phosphoribosylamino)-4-pyrimidineone | cytosol | 3.5.4.25 | - | -
2,5-Diamino-6-hydroxy-4-(5-phosphoribosylamino)-pyrimidine | H2O + H+ + 2,5-Diamino-6-(5'-phosphoribosylamino)-4-pyrimidineone → NH3 + 5-Amino-6--5-phosphoribosylaminouracil | cytosol | 3.5.4.26 | - | -
5-amino-6-(5-phosphoribitylamino)uracil:NADP+ 1'-oxidoreductase | NADPH + H+ + 5-Amino-6--5-phosphoribosylaminouracil → NADP + 5-Amino-6--5-phosphoribitylaminouracil | cytosol | 1.1.1.193 | - | -
pyrimidine phosphatase | H2O + 5-Amino-6--5-phosphoribitylaminouracil → Phosphate + H+ + 4--1-D-Ribitylamino-5-aminouracil | cytosol | 3.1.3.- | - | -
6,7-Dimethyl-8-(1-D-ribityl)lumazine:6,7-dimethyl-8-(1-D-ribityl) | 4--1-D-Ribitylamino-5-aminouracil + 3-4-dihydroxy-2-butanone4-phosphate ⇌ 2 H2O + Phosphate + H+ + 6-7-Dimethyl-8--1-D-ribityllumazine | cytosol | 2.5.1.9 | - | -
6,7-Dimethyl-8-(1-D-ribityl)lumazine:6,7-dimethyl-8-(1-D-ribityl) | 2 6-7-Dimethyl-8--1-D-ribityllumazine → Riboflavin + 4--1-D-Ribitylamino-5-aminouracil | cytosol | 2.5.1.9 | - | -
ATP:riboflavin 5'-phosphotransferase | ATP + Riboflavin → ADP + FMN | cytosol | 2.7.1.26 | - | -
ATP:FMN adenylyltransferase | ATP + FMN → PPi + FAD | cytosol | 2.7.7.2 | - | -
Riboflavin-5-phosphate phosphohydrolase (acid optimum) | H2O + FMN → Phosphate + H+ + Riboflavin | cytosol | 3.1.3.2 | - | -
3,4-Dihydroxy-2-butanone 4-phosphate synthase | D-Ribulose5-phosphate → Formate + H+ + 3-4-dihydroxy-2-butanone4-phosphate | cytosol | 4.1.99.12 | - | -